Latilactobacillus_curvatus_ELA204023_testmultiplegenomes (TheMEMOLab/SalmonMicrobialGenomeAtlas_SMGA): Glutathione metabolism
Organism: Latilactobacillus curvatus
3 reactions and 4 genes.
The model file names no subsystems; reactions are grouped by the subsystem or pathway that their identifiers have in BiGG, VMH, KEGG or MetaCyc, so a group may be only a fragment of its pathway.

1. L cysteinylglycine dipeptidase, EC 3.4.11.1, 3.4.11.2, 3.4.11.23
   H2O + Cys Gly ⇌ Glycine + L-Cysteine  (cytosol)
   Genes: Latilactobacillus_curvatus_ELA204023__testmultiplegenomes.RAST.CDS.1573

2. L glutamate L cysteine gamma ligase ADP forming, EC 6.3.2.2
   ATP + L-Glutamate + L-Cysteine → ADP + Phosphate + H+ + Gamma-L-Glutamyl-L-cysteine  (cytosol)
   Genes: (Latilactobacillus_curvatus_ELA204023__testmultiplegenomes.RAST.CDS.1866 or Latilactobacillus_curvatus_ELA204023__testmultiplegenomes.RAST.CDS.567) or Latilactobacillus_curvatus_ELA204023__testmultiplegenomes.RAST.CDS.1867

3. gamma L glutamyl L cysteine glycine ligase ADP forming, EC 6.3.2.3
   ATP + Glycine + Gamma-L-Glutamyl-L-cysteine → ADP + Phosphate + H+ + Reduced glutathione  (cytosol)
   Genes: Latilactobacillus_curvatus_ELA204023__testmultiplegenomes.RAST.CDS.1866 or Latilactobacillus_curvatus_ELA204023__testmultiplegenomes.RAST.CDS.567